Lactobacillus odoratitofui DSM 19909 = JCM 15043 (Tjmoutinho/Lactobacillus): Pantothenate and CoA biosynthesis
Organism: Secundilactobacillus odoratitofui DSM 19909 = JCM 15043
10 reactions and 8 genes.
The model file names no subsystems; reactions are grouped by the subsystem or pathway that their identifiers have in BiGG, VMH, KEGG or MetaCyc, so a group may be only a fragment of its pathway.

reaction | equation | compartment | EC | gene rule | PMID
rxn06023_c: CoA:apo-[acyl-carrier-protein] pantetheinephosphotransferase | CoA + apo-ACP ⇌ Adenosine 3-5-bisphosphate + ACP | cytosol | 2.7.8.-, 2.7.8.7 | 1423776_._4_._peg_._215 | -
rxn12510_c: ATP:pantothenate 4'-phosphotransferase | ATP + PAN ⇌ ADP + H+ + 4-phosphopantothenate | cytosol | 2.7.1.33 | 1423776_._4_._peg_._1925 or 1423776_._4_._peg_._1925 | -
rxn09177_c: (R)-4'-Phosphopantothenate:L-cysteine ligase | CTP + L-Cysteine + 4-phosphopantothenate → PPi + CMP + 2 H+ + (R)-4'-Phosphopantothenoyl-L-cysteine | cytosol | 6.3.2.5 | 1423776_._4_._peg_._983 | -
rxn03047_c: ATP:pantothenate 4'-phosphotransferase | ATP + N-Pantothenoylcysteine ⇌ ADP + H+ + (R)-4'-Phosphopantothenoyl-L-cysteine | cytosol | 2.7.1.33 | 1423776_._4_._peg_._1925 | -
rxn02341_c: N-[(R)-4'-Phosphopantothenoyl]-L-cysteine carboxy-lyase | H+ + (R)-4'-Phosphopantothenoyl-L-cysteine → CO2 + Phosphopantetheine | cytosol | 4.1.1.36 | 1423776_._4_._peg_._983 and 1423776_._4_._peg_._983 | -
rxn02175_c: ATP:pantetheine-4'-phosphate adenylyltransferase | ATP + Phosphopantetheine ⇌ PPi + Dephospho-CoA | cytosol | 2.7.7.3 | 1423776_._4_._peg_._1240 | -
rxn02128_c: ATP:pantothenate 4'-phosphotransferase | ATP + Pantetheine ⇌ ADP + H+ + Phosphopantetheine | cytosol | 2.7.1.33, 2.7.1.34 | 1423776_._4_._peg_._1925 | -
rxn12512_c: (R)-4'-Phosphopantothenate:L-cysteine ligase | ATP + L-Cysteine + 4-phosphopantothenate → PPi + AMP + 2 H+ + (R)-4'-Phosphopantothenoyl-L-cysteine | cytosol | 6.3.2.5, 6.3.2.51 | 1423776_._4_._peg_._983 | -
rxn01790_c: (R)-Pantoate:NADP+ 2-oxidoreductase | NADP + Pantoate ⇌ NADPH + H+ + 2-Dehydropantoate | cytosol | 1.1.1.169 | (1423776_._4_._peg_._1449 or 1423776_._4_._peg_._1745 or 1423776_._4_._peg_._235) or (1423776_._4_._peg_._1449 or 1423776_._4_._peg_._1745 or 1423776_._4_._peg_._235) | -
rxn00912_c: 5,10-Methylenetetrahydrofolate:3-methyl-2-oxobutanoate hydroxymethyltransferase | H2O + 3-Methyl-2-oxobutanoate + 5-10-Methylenetetrahydrofolate ⇌ Tetrahydrofolate + 2-Dehydropantoate | cytosol | 2.1.2.11 | 1423776_._4_._peg_._696 | -

Genes: 1423776_._4_._peg_._983, 1423776_._4_._peg_._1240, 1423776_._4_._peg_._215, 1423776_._4_._peg_._1925, 1423776_._4_._peg_._1449, 1423776_._4_._peg_._1745, 1423776_._4_._peg_._235, 1423776_._4_._peg_._696